Cardiolipin Biosynthesis CL(i-12:0/i-24:0/i-22:0/i-18:0) (SMP0054914, PW055822)

Organism: Homo sapiens
Category: Disease

Reactions
1. NADH + Dihydroxyacetone phosphate + Hydrogen Ion => NAD + Glycerol 3-phosphate; enzyme: Glycerol-3-phosphate dehydrogenase [NAD(+)], cytoplasmic (GPD1)
2. Isododecanoyl-CoA + Glycerol 3-phosphate => Coenzyme A + LPA(i-12:0/0:0); enzyme: Glycerol-3-phosphate acyltransferase 1, mitochondrial (GPAM)
3. LPA(i-12:0/0:0) + Isotetracosanoyl-CoA => Coenzyme A + PA(i-12:0/i-24:0); enzyme: 1-acyl-sn-glycerol-3-phosphate acyltransferase epsilon (AGPAT5)
4. PA(i-12:0/i-24:0) + Cytidine triphosphate => CDP-DG(i-12:0/i-24:0) + Pyrophosphate; enzyme: Phosphatidate cytidylyltransferase 2 (CDS2); EC 2.7.7.41
5. CDP-DG(i-12:0/i-24:0) + Glycerol 3-phosphate => Cytidine monophosphate + PGP(i-12:0/i-24:0); enzyme: CDP-diacylglycerol--glycerol-3-phosphate 3-phosphatidyltransferase, mitochondrial (PGS1); EC 2.7.8.5
6. Water + PGP(i-12:0/i-24:0) => PG(i-12:0/i-24:0) + Phosphate; enzyme: Phosphatidylglycerophosphatase and protein-tyrosine phosphatase 1 (PTPMT1)
7. PG(i-12:0/i-24:0) + CDP-DG(i-22:0/i-18:0) => Cytidine monophosphate + CL(i-12:0/i-24:0/i-22:0/i-18:0); enzyme: Cardiolipin synthase (CRLS1)

Linked pathways
Glycolysis via Dihydroxyacetone phosphate

Proteins
Phosphatidate cytidylyltransferase 2 (CDS2, O95674); Cardiolipin synthase (CRLS1, Q9UJA2); CDP-diacylglycerol--glycerol-3-phosphate 3-phosphatidyltransferase, mitochondrial (PGS1, Q32NB8); Glycerol-3-phosphate acyltransferase 1, mitochondrial (GPAM, Q9HCL2); Glycerol-3-phosphate dehydrogenase [NAD(+)], cytoplasmic (GPD1, P21695); Phosphatidylglycerophosphatase and protein-tyrosine phosphatase 1 (PTPMT1, Q8WUK0); 1-acyl-sn-glycerol-3-phosphate acyltransferase epsilon (AGPAT5, Q9NUQ2)

Metabolites
CDP-DG(i-12:0/i-24:0); CDP-DG(i-22:0/i-18:0); CL(i-12:0/i-24:0/i-22:0/i-18:0); Coenzyme A; Cytidine monophosphate; Cytidine triphosphate; Dihydroxyacetone phosphate; Glycerol 3-phosphate; Hydrogen Ion; Isododecanoyl-CoA; Isotetracosanoyl-CoA; LPA(i-12:0/0:0); NAD; NADH; PA(i-12:0/i-24:0); PG(i-12:0/i-24:0); PGP(i-12:0/i-24:0); Phosphate; Pyrophosphate; Water

Description
Cardiolipin (CL) is an important component of the inner mitochondrial membrane where it constitutes about 20% of the total lipid composition. It is essential for the optimal function of numerous enzymes that are involved in mitochondrial energy metabolism. (Wikipedia) Cardiolipin biosynthesis occurs mainly in the mitochondria, but there also exists an alternative synthesis route for CDP-diacylglycerol that takes place in the endoplasmic reticulum. This second route may supplement this pathway. All membrane-localized enzymes are coloured dark green in the image. First, dihydroxyacetone phosphate (or glycerone phosphate) from glycolysis is used by the cytosolic enzyme glycerol-3-phosphate dehydrogenase [NAD(+)] to synthesize sn-glycerol 3-phosphate. Second, the mitochondrial outer membrane enzyme glycerol-3-phosphate acyltransferase esterifies an acyl-group to the sn-1 position of sn-glycerol 3-phosphate to form 1-acyl-sn-glycerol 3-phosphate (lysophosphatidic acid or LPA). Third, the enzyme 1-acyl-sn-glycerol-3-phosphate acyltransferase converts LPA into phosphatidic acid (PA or 1,2-diacyl-sn-glycerol 3-phosphate) by esterifying an acyl-group to the sn-2 position of the glycerol backbone. PA is then transferred to the inner mitochondrial membrane to continue cardiolipin synthesis. Fourth, magnesium-dependent phosphatidate cytidylyltransferase catalyzes the conversion of PA into CDP-diacylglycerol. Fifth, CDP-diacylglycerol--glycerol-3-phosphate 3-phosphatidyltransferase synthesizes phosphatidylglycerophosphate (PGP). Sixth, phosphatidylglycerophosphatase and protein-tyrosine phosphatase dephosphorylates PGP to form phosphatidylglycerol (PG). Last, cardiolipin synthase catalyzes the synthesis of cardiolipin by transferring a phosphatidyl group from a second CDP-diacylglycerol to PG. It requires a divalent metal cation cofactor. Newly synthesized cardiolipins undergo remodeling, a process carried out by the enzyme tafazzin. A mutated tafazzin gene disrupts this post-synthetic remodeling and causes Barth syndrome (BTHS), an X-linked human disease (PMID: 16973164). BTHS patients seem to lack acyl specificity and consequently, many potential cardiolipin species can exist (PMID: 16226238).

References
PMID 16678169, PMID 21173190, PMID 22409430, PMID 18238778, PMID 16460752, PMID 24549054, PMID 7772607, PMID 14702039, PMID 17974005